AGORA2 Lactobacillus rhamnosus Lc 705: Histidine metabolism
Organism: Lactobacillus rhamnosus Lc 705
15 reactions and 17 genes.
Reactions are grouped by the subsystem they have in other AGORA2 strains.

1. ATP phosphoribosyltransferase (ATPPRT), EC 2.4.2.17
   ATP + 5-Phospho-alpha-D-ribose 1-diphosphate -> Diphosphate + 1-(5-Phosphoribosyl)-ATP  (cytoplasm)
   Genes: 568704.3.1346_2.peg
   MetaNetX MNXR68424

2. phosphoribosyl-ATP pyrophosphatase (PRATPP), EC 3.6.1.31
   H2O + 1-(5-Phosphoribosyl)-ATP -> H+ + Diphosphate + 1-(5-Phosphoribosyl)-AMP  (cytoplasm)
   Genes: 568704.3.1338_4.peg
   MetaNetX MNXR4426

3. phosphoribosyl-AMP cyclohydrolase (PRAMPC), EC 3.5.4.19
   H2O + 1-(5-Phosphoribosyl)-AMP -> 1-(5-Phosphoribosyl)-5-[(5-phosphoribosylamino)methylideneamino]imidazole-4-carboxamide  (cytoplasm)
   Genes: 568704.3.1339_5.peg
   MetaNetX MNXR4424

4. 1-(5-phosphoribosyl)-5-[(5-phosphoribosylamino)methylideneamino)imidazole-4-carboxamide isomerase (PRMICI), EC 5.3.1.16
   1-(5-Phosphoribosyl)-5-[(5-phosphoribosylamino)methylideneamino]imidazole-4-carboxamide <-> 5-[(5-phospho-1-deoxyribulos-1-ylamino)methylideneamino]-1-(5-phosphoribosyl)imidazole-4-carboxamide  (cytoplasm)
   Genes: 568704.3.1341_6.peg
   MetaNetX MNXR4439

5. Imidazole-glycerol-3-phosphate synthase (IG3PS), EC 2.4.2.-
   L-glutamine + 5-[(5-phospho-1-deoxyribulos-1-ylamino)methylideneamino]-1-(5-phosphoribosyl)imidazole-4-carboxamide -> 5-Amino-1-(5-Phospho-D-ribosyl)imidazole-4-carboxamide + D-erythro-1-(Imidazol-4-yl)glycerol 3-phosphate + L-glutamate + H+  (cytoplasm)
   Genes: 568704.3.1342_7.peg
   MetaNetX MNXR31741

6. imidazoleglycerol-phosphate dehydratase (IGPDH), EC 4.2.1.19
   D-erythro-1-(Imidazol-4-yl)glycerol 3-phosphate -> H2O + 3-(Imidazol-4-yl)-2-oxopropyl phosphate  (cytoplasm)
   Genes: 568704.3.1343_8.peg
   MetaNetX MNXR3090

7. Histidinol-phosphate aminotransferase (EC 2.6.1.9) (HSTPTr)
   2-Oxoglutarate + L-Histidinol phosphate <-> L-glutamate + 3-(Imidazol-4-yl)-2-oxopropyl phosphate  (cytoplasm)
   Genes: 568704.3.1337_9.peg or 568704.3.1347_9.peg
   MetaNetX MNXR31722

8. formimidoylglutamase (FGLU), EC 3.5.3.8
   N-Formimidoyl-L-glutamate + H2O + H+ -> Formamide + L-glutamate  (cytoplasm)
   Genes: LC705_RS08565
   MetaNetX MNXR33152

9. histidinol-phosphatase (HISTP), EC 3.1.3.15
   H2O + L-Histidinol phosphate -> L-Histidinol + phosphate  (cytoplasm)
   Genes: 568704.3.1130_11.peg or 568704.3.2577_14.peg
   MetaNetX MNXR2969

10. histidinol dehydrogenase (HISTD), EC 1.1.1.23
   H2O + L-Histidinol + 2 NAD+ -> 3 H+ + L-histidine + 2 NADH  (cytoplasm)
   Genes: 568704.3.1344_15.peg
   MetaNetX MNXR2968

11. L-histidinol:NAD+ oxidoreductase (HISTDOX)
   L-Histidinol + NAD+ <-> H+ + L-Histidinal + NADH  (cytoplasm)
   Genes: LC705_RS07010 or hisD or hisD or LC705_RS07010
   MetaNetX MNXR58251

12. L-histidinal:NAD+ oxidoreductase (HISTLOX)
   H2O + L-Histidinal + NAD+ -> 2 H+ + L-histidine + NADH  (cytoplasm)
   Genes: hisD or LC705_RS07010 or LC705_RS07010 or hisD
   MetaNetX MNXR59227

13. iad[c] amidohydrolase (INHINDH), EC 3.5.1.4
   H2O + Indole-3-acetamide -> indole-3-acetate + Ammonium  (cytoplasm)
   Genes: LC705_RS13740
   MetaNetX MNXR81679

14. N-Formyl-L-aspartate amidohydrolase (NFASPAH)
   H2O + N-Formyl-L-aspartate <-> L-aspartate + Formate  (cytoplasm)
   Genes: LC705_RS13045

15. Nforglu[c] amidohydrolase irreversible (NFORGLUAHi)
   H2O + N-Formyl-L-glutamate -> Formate + L-glutamate  (cytoplasm)
   Genes: LC705_RS07575

Genes: 568704.3.1346_2.peg, LC705_RS08565, 568704.3.1344_15.peg, LC705_RS07010, hisD, 568704.3.1130_11.peg, 568704.3.2577_14.peg, 568704.3.1337_9.peg, 568704.3.1347_9.peg, 568704.3.1342_7.peg, 568704.3.1343_8.peg, LC705_RS13740, LC705_RS13045, LC705_RS07575, 568704.3.1339_5.peg, 568704.3.1338_4.peg, 568704.3.1341_6.peg